Folate biosynthesis in Hyphomicrobium nitrativorans NL23
Subsystem of KBase model GCF_000503895.1, a genome-scale metabolic model of Hyphomicrobium nitrativorans NL23. It holds 13 reactions and 9 genes.
The model file names no subsystems; reactions are grouped by the subsystem or pathway that their identifiers have in BiGG, VMH, KEGG or MetaCyc, so a group may be only a fragment of its pathway.

reaction | equation | compartment | EC | gene rule | PMID
rxn01257_c0: chorismate:L-glutamine aminotransferase | L-Glutamine + Chorismate ⇌ L-Glutamate + ADC | cytosol | 2.6.1.85 | W911_RS10815 or W911_RS10815 or W911_RS05700 | -
rxn01603_c0: 7,8-dihydropteroate:L-glutamate ligase (ADP-forming) | ATP + L-Glutamate + Dihydropteroate → ADP + Phosphate + H+ + Dihydrofolate | cytosol | 6.3.2.12, 6.3.2.17 | W911_RS16720 and W911_RS06070 | -
rxn00689_c0: Tetrahydrofolate:L-glutamate gamma-ligase (ADP-forming) | ATP + L-Glutamate + Tetrahydrofolate → ADP + Phosphate + H+ + THF-L-glutamate | cytosol | 6.3.2.17 | W911_RS16720 and W911_RS06070 | -
rxn03841_c0: 4-amino-4-deoxychorismate pyruvate-lyase | ADC → Pyruvate + H+ + ABEE | cytosol | 4.1.3.38 | W911_RS05700 | -
rxn02201_c0: 2-amino-4-hydroxy-6-hydroxymethyl-7,8-dihydropteridine-diphosphate:4-aminobenzoate 2-amino-4-hydroxydihydropteridine-6-methenyltransferase | ABEE + 2-Amino-4-hydroxy-6-hydroxymethyl-7-8-dihydropteridinediphosphate → PPi + H+ + Dihydropteroate | cytosol | 2.5.1.15 | W911_RS08210 | -
rxn02200_c0: 2-amino-4-hydroxy-6-hydroxymethyl-7,8-dihydropteridine:4-aminobenzoate 2-amino-4-hydroxydihydropteridine-6-methenyltransferase | ABEE + 6-hydroxymethyl dihydropterin ⇌ H2O + Dihydropteroate | cytosol | 2.5.1.15 | W911_RS08210 | -
rxn00302_c0: GTP 8,9-hydrolase | H2O + GTP → Formamidopyrimidine nucleoside triphosphate | cytosol | 3.5.4.16 | W911_RS05980 and W911_RS05600 | -
rxn03419_c0: formamidopyrimidine nucleoside triphosphate amidohydrolase | H2O + Formamidopyrimidine nucleoside triphosphate ⇌ Formate + H+ + 2,5-Diaminopyrimidine nucleoside triphosphate | cytosol | 3.5.4.16 | W911_RS05980 and W911_RS05600 | -
rxn03421_c0: 2,5-Diaminopyrimidine nucleoside triphosphate mutase | 2,5-Diaminopyrimidine nucleoside triphosphate ⇌ 2,5-Diamino-6-(5'-triphosphoryl-3',4'-trihydroxy-2'-oxopentyl)- amino-4-oxopyrimidine | cytosol | 3.5.4.16 | W911_RS05980 and W911_RS05600 | -
rxn03174_c0: 2-Amino-4-hydroxy-6-(erythro-1,2,3-trihydroxypropyl) dihydropteridine triphosphate hydrolase | 2,5-Diamino-6-(5'-triphosphoryl-3',4'-trihydroxy-2'-oxopentyl)- amino-4-oxopyrimidine → H2O + 7,8-Dihydroneopterin 3'-triphosphate | cytosol | 3.5.4.16 | W911_RS05980 and W911_RS05600 | -
rxn03167_c0: 2-Amino-4-hydroxy-6-(erythro-1,2,3-trihydroxypropyl) dihydropteridine triphosphate phosphohydrolase (alkaline optimum) | 3 H2O + 7,8-Dihydroneopterin 3'-triphosphate → 3 Phosphate + 3 H+ + Dihydroneopterin | cytosol | 3.1.3.1 | W911_RS17085 | -
rxn02504_c0: 2-amino-4-hydroxy-6-(D-erythro-1,2,3-trihydroxypropyl)-7,8-dihydropteridine glycolaldehyde-lyase | Dihydroneopterin → Glycolaldehyde + 6-hydroxymethyl dihydropterin | cytosol | 4.1.2.25 | - | -
rxn02503_c0: ATP:2-amino-4-hydroxy-6-hydroxymethyl-7,8-dihydropteridine 6'-pyrophosphotransferase | ATP + 6-hydroxymethyl dihydropterin ⇌ AMP + H+ + 2-Amino-4-hydroxy-6-hydroxymethyl-7-8-dihydropteridinediphosphate | cytosol | 2.7.6.3 | W911_RS12750 | -